A KEGG organism pathway
Organism: Bulleidia sp. zg-1006 (Prokaryotes > Bacteria > other Bacillota > Bulleidia)
Derived from the reference map by orthology, which does not show that the pathway is active here.

## Reactions
  Hydrogen sulfide => L-Cysteine. O-Acetyl-L-serine + Hydrogen sulfide <=> L-Cysteine + Acetate (R00897, EC 2.5.1.47). Catalysed by cysteine synthase: cysK (JOS54_07110).

The pathway described above: Sulfur cycle - Bulleidia sp. zg-1006
KEGG pathway bull01320
Class: Pathway map

## Modules complete in this genome
  Cysteine biosynthesis, serine => cysteine (M00021)
